NAD metabolism in Staphylococcus epidermidis NIHLM067
Subsystem of AGORA2 Staphylococcus epidermidis NIHLM067, a genome-scale metabolic model of Staphylococcus epidermidis NIHLM067, version 2.01. It holds 12 reactions and 11 genes.

reaction | equation | compartment | EC | gene rule | PMID
NADK: NAD Kinase | ATP + NAD+ -> ADP + H+ + NADP+ | cytosol | 2.7.1.23 | HMPREF9991_RS08475 | -
NADK2: NAD kinase (dTTP) | dTTP + NAD+ -> dTDP + H+ + NADP+ | cytosol | 2.7.1.23 | HMPREF9991_RS08475 | -
NMNAT: nicotinamide-nucleotide adenylyltransferase | ATP + H+ + NMN -> NAD+ + Diphosphate | cytosol | 2.7.7.1, 2.7.7.18 | HMPREF9991_RS07090 | -
NMNPH: NMN phosphatase | ADP + H+ + NMN -> ATP + N-Ribosylnicotinamide | cytosol | 3.1.3.2 | HMPREF9991_RS06685 | -
PNP: Purine-Nucleoside Phosphorylase | phosphate + N-Ribosylnicotinamide <-> H+ + Nicotinamide + alpha-D-Ribose 1-phosphate | cytosol | 2.4.2.-, 2.4.2.1 | HMPREF9991_RS02155 or WP_002440540.1 | -
NNAM: nicotinamidase | H2O + Nicotinamide -> Nicotinate + Ammonium | cytosol | 3.5.1.19 | HMPREF9991_RS03760 | -
NAPRT: NAPRTase | H+ + Nicotinate + 5-Phospho-alpha-D-ribose 1-diphosphate -> Nicotinate D-ribonucleotide + Diphosphate | cytosol | 2.4.2.11 | HMPREF9991_RS03780 or EQW00_RS04735 [WP_001830368.1] | -
NNATr: Nicotinate-Nucleotide Adenylyltransferase | ATP + H+ + Nicotinate D-ribonucleotide -> Deamino-NAD+ + Diphosphate | cytosol | 2.7.7.1, 2.7.7.18 | 979203.3.846_4.peg | -
NADS1: NAD synthase (nh3) | ATP + Deamino-NAD+ + Ammonium -> AMP + H+ + NAD+ + Diphosphate | cytosol | 6.3.1.5, 6.3.5.1 | 979203.3.1532.peg | -
NADS2: NAD Synthase (Glutamine-Hydrolysing) | ATP + Deamino-NAD+ + L-glutamine + H2O -> AMP + L-glutamate + H+ + NAD+ + Diphosphate | cytosol | 6.3.5.1 | purS [WP_001831728.1] | -
NNDMBRT: Nicotinate-nucleotide dimethylbenzimidazole phosphoribosyltransferase | 5,6-Dimethylbenzimidazole + Nicotinate D-ribonucleotide -> N1-(5-Phospho-alpha-D-ribosyl)-5,6-dimethylbenzimidazole + H+ + Nicotinate | cytosol | 2.4.2.21 | - | -
NP1_r: nucleotide phosphatase | H+ + Nicotinate + alpha-D-Ribose 1-phosphate <-> Nicotinate D-ribonucleoside + phosphate | cytosol | 2.4.2.1 | HMPREF9991_RS02155 or WP_002440540.1 | -

Genes: HMPREF9991_RS08475, 979203.3.1532.peg, purS, HMPREF9991_RS03780, EQW00_RS04735, HMPREF9991_RS07090, HMPREF9991_RS06685, HMPREF9991_RS03760, 979203.3.846_4.peg, HMPREF9991_RS02155, WP_002440540.1